One subsystem of Duganella_sp_CF402_proteins_newids (pranjan77/syncom_tests), a genome-scale metabolic model of Duganella sp. CF402: 8 reactions and 6 genes.
The model file names no subsystems; reactions are grouped by the subsystem or pathway that their identifiers have in BiGG, VMH, KEGG or MetaCyc, so a group may be only a fragment of its pathway.

1. Alanine glyoxylate aminotransferase  irreversible, EC 2.6.1.44
   L-Alanine + Glyoxylate <=> Glycine + Pyruvate  (cytosol)

2. Glycine hydroxymethyltransferase, reversible, EC 2.1.2.1
   L-Serine + 5,6,7,8-Tetrahydrofolate <=> Glycine + H2O + 5,10-Methylenetetrahydrofolate  (cytosol)
   Genes: Duganella_sp_CF402_Ga0066743_0078

3. Glycine C-acetyltransferase, EC 2.3.1.29, 2.3.1.37
   Acetyl-CoA + Glycine <=> L-2-Amino-3-oxobutanoate + CoA  (cytosol)
   Genes: Duganella_sp_CF402_Ga0066743_0943 or Duganella_sp_CF402_Ga0066743_3224

4. (S)-alpha-hydroxyglutarate dehydrogenase, EC 1.1.1.272, 1.1.1.399
   (S)-2-Hydroxyglutarate + NAD+ <=> 2-Oxoglutarate + H+ + NADH  (cytosol)

5. D-serine dehydrogenase
   NADP+ + D-Serine <=> 2-Aminomalonate semialdehyde + H+ + NADPH  (cytosol)
   Genes: Duganella_sp_CF402_Ga0066743_0077

6. L-serine dehydrogenase, EC 1.1.1.276
   NADP+ + L-Serine <=> 2-Aminomalonate semialdehyde + H+ + NADPH  (cytosol)
   Genes: Duganella_sp_CF402_Ga0066743_0077 or Duganella_sp_CF402_Ga0066743_3990

7. S-2-hydroxyglutarate oxidase
   (S)-2-Hydroxyglutarate + O2 => 2-Oxoglutarate + Hydrogen peroxide  (cytosol)

8. L-threonine dehydrogenase, EC 1.1.1.103
   NAD+ + L-Threonine => L-2-Amino-3-oxobutanoate + H+ + NADH  (cytosol)
   Genes: Duganella_sp_CF402_Ga0066743_0944

Genes: Duganella_sp_CF402_Ga0066743_0077, Duganella_sp_CF402_Ga0066743_0078, Duganella_sp_CF402_Ga0066743_0943, Duganella_sp_CF402_Ga0066743_3224, Duganella_sp_CF402_Ga0066743_3990, Duganella_sp_CF402_Ga0066743_0944

Subsystem: Glycine and Serine Metabolism